Zeatin biosynthesis in Cronobacter sakazakii ES713
Subsystem of AGORA2 Cronobacter sakazakii ES713, a genome-scale metabolic model of Cronobacter sakazakii ES713, version 2.01. It holds 3 reactions and 4 genes.

reaction | equation | compartment | EC | gene rule | PMID
2-Isopentenyl-diphosphate:ATP delta2-isopentenyltransferase | ATP + Dimethylallyl diphosphate + H+ ⇌ Isopentenyladenosine-5-triphosphate + Diphosphate | cytosol | - | WP_004385064.1 or GS3_RS12285 | -
O-Acetyl-L-serine acetate-lyase (adding N6-substituted adenine) | O-Acetyl-L-serine + trans-Zeatin ⇌ Acetate + H+ + Lupinate | cytosol | - | WP_004387811.1 or WP_004386745.1 | -
2-Isopentenyl-diphosphate:ADP delta2-isopentenyltransferase | ADP + Dimethylallyl diphosphate + H+ ⇌ Isopnetenyladenosine-5-diphosphate + Diphosphate | cytosol | - | GS3_RS12285 or WP_004385064.1 | -